Pentose phosphate pathway in an organism or community that the file does not name
Subsystem of LF_bin_17_pep (JianfengLiu1/Biohydrogen_GEMs_iMeta), a genome-scale metabolic model of an organism or community that the file does not name. It holds 8 reactions and 6 genes.
The model file names no subsystems; reactions are grouped by the subsystem or pathway that their identifiers have in BiGG, VMH, KEGG or MetaCyc, so a group may be only a fragment of its pathway.

- Alpha-D-Ribose 5-phosphate ⇌ D-Ribulose 5-phosphate in the cytosol. Ribose-5-phosphate isomerase (EC 5.3.1.6), encoded by LF_bin_17_GM001329.
- D-Ribulose 5-phosphate ⇌ D-Xylulose 5-phosphate in the cytosol. Ribulose 5-phosphate 3-epimerase (EC 5.1.3.1), encoded by LF_bin_17_GM000492.
- Alpha-D-Ribose 5-phosphate + D-Xylulose 5-phosphate ⇌ Glyceraldehyde 3-phosphate + Sedoheptulose 7-phosphate in the cytosol. Transketolase (EC 2.2.1.1), encoded by LF_bin_17_GM001413.
- Glyceraldehyde 3-phosphate + Sedoheptulose 7-phosphate ⇌ D-Erythrose 4-phosphate + D-Fructose 6-phosphate in the cytosol. Transaldolase (EC 2.2.1.2), encoded by LF_bin_17_GM001316.
- Sedoheptulose 1,7-bisphosphate ⇌ Dihydroxyacetone phosphate + D-Erythrose 4-phosphate in the cytosol. Sedoheptulose 1,7-bisphosphate D-glyceraldehyde-3-phosphate-lyase (EC 4.1.2.13), encoded by LF_bin_17_GM001315.
- D-Erythrose 4-phosphate + D-Xylulose 5-phosphate ⇌ D-Fructose 6-phosphate + Glyceraldehyde 3-phosphate in the cytosol. Transketolase (EC 2.2.1.1), encoded by LF_bin_17_GM001413.
- ATP + Sedoheptulose 7-phosphate → ADP + H+ + Sedoheptulose 1,7-bisphosphate in the cytosol. Phosphofructokinase (s7p) (EC 2.7.1.11), encoded by LF_bin_17_GM000258.
- 6-Phospho-D-gluconate + NADP+ → CO2 + NADPH + D-Ribulose 5-phosphate in the cytosol. Phosphogluconate dehydrogenase (EC 1.1.1.351, 1.1.1.44), no gene assigned.